One subsystem of AGORA2 Escherichia coli 2866450, a genome-scale metabolic model of Escherichia coli 2866450, version 2.01: 21 reactions and 13 genes.

1. adenosylcobinamide amidohydrolase, EC 3.5.1.90
   adenosyl-cobyric acid + 1-Aminopropan-2-ol <=> Adenosyl cobinamide + H2O  (cytosol)
   Genes: WP_001307158.1

2. Adenosyl cobinamide kinase, EC 2.7.1.156
   Adenosyl cobinamide + ATP => Adenosyl cobinamide phosphate + ADP + H+  (cytosol)
   Genes: EC2866450_RS12055 or (WP_000951795.1 or EC2866450_RS01175)

3. Adenosyl cobinamide phosphate guanyltransferase, EC 2.7.1.156
   Adenosyl cobinamide phosphate + GTP + H+ => Adenosine-GDP-cobinamide + Diphosphate  (cytosol)
   Genes: 1116028.3.2345_35.peg

4. Adenosylcobalamin 5-phosphate synthase, EC 3.1.3.73
   Adenosine-GDP-cobinamide + N1-(alpha-D-ribosyl)-5,6-dimethylbenzimidazole => Adenosylcobalamin + GMP + H+  (cytosol)
   Genes: 1116028.3.2344_37.peg

5. cob(I)alamin adenosyltransferase, EC 2.5.1.17
   ATP + Cob(I)alamin + H+ <=> Adenosylcobalamin + triphosphate(5-)  (cytosol)

6. Cobinamide adenyltransferase, EC 2.5.1.17
   ATP + Cobinamide + H+ <=> Adenosyl cobinamide + triphosphate(5-)  (cytosol)

7. Adenosyl cobinamide kinase (GTP), EC 2.7.1.156
   Adenosyl cobinamide + GTP => Adenosyl cobinamide phosphate + GDP + H+  (cytosol)
   Genes: EC2866450_RS12055 or (EC2866450_RS01175 or WP_000951795.1)

8. adenosylcobinamide-phosphate synthase, EC 6.3.1.10
   adenosyl-cobyric acid + 1-Aminopropan-2-ol + ATP => Adenosyl cobinamide + ADP + H+ + phosphate  (cytosol)
   Genes: 1116028.3.1353.peg

9. adenosylcobinamide-phosphate synthase, EC 6.3.1.10
   adenosyl-cobyric acid + D-1-Aminopropan-2-ol O-phosphate + ATP => Adenosyl cobinamide phosphate + ADP + H+ + phosphate  (cytosol)
   Genes: 1116028.3.1353.peg

10. precorrin-4 C11-methyltransferase, EC 2.1.1.133
   S-Adenosyl-L-methionine + cobalt-precorrin 4 => S-Adenosyl-L-homocysteine + cobalt-precorrin 5 + H+  (cytosol)

11. S adenosyl L methionine precorrin 1 C methyltransferase
   S-Adenosyl-L-methionine + Precorrin 1 <=> S-Adenosyl-L-homocysteine + dihydrosirohydrochlorin  (cytosol)
   Genes: EC2866450_RS20195

12. S adenosyl L methionine uroporphyrinogen III C methyltransferase
   S-Adenosyl-L-methionine + Uroporphyrinogen III <=> S-Adenosyl-L-homocysteine + H+ + Precorrin 1  (cytosol)
   Genes: EC2866450_RS20195

13. sirohydrochlorin dehydrogenase (NAD), EC 1.3.1.76, 2.1.1.107
   dihydrosirohydrochlorin + NAD+ => H+ + NADH + sirohydrochlorin  (cytosol)
   Genes: 1116028.3.3940_1_2.peg or 1116028.3.3940_1_2.peg

14. sirohydrochlorin ferrochelatase, EC 2.1.1.107, 1.3.1.76, 4.99.1.4
   Fe2+ + sirohydrochlorin => 3 H+ + Siroheme  (cytosol)
   Genes: EC2866450_RS20195

15. precorrin-5 C1-methyltransferase, EC 2.1.1.-
   S-Adenosyl-L-methionine + cobalt-precorrin 5 + H2O => Acetaldehyde + S-Adenosyl-L-homocysteine + cobalt-precorrin 6 + H+  (cytosol)

16. Oxygen Independent coproporphyrinogen-III oxidase, EC 1.3.99.22
   2 S-Adenosyl-L-methionine + Coproporphyrinogen III => 2 CO2 + 2 5-Deoxyadenosine + 2 L-methionine + Protoporphyrinogen IX  (cytosol)
   Genes: EC2866450_RS22860

17. protoporphyrinogen oxidase (anaerobic), EC 1.3.3.4
   3 Fumarate + Protoporphyrinogen IX => Protoporphyrin + 3 Succinate  (cytosol)
   Genes: EC2866450_RS22795

18. cob(II)yrinic acid a,c-diamide reductase, EC 1.16.8.1
   2 Cob(II)yrinate a,c diamide + NADH => 2 Cob(I)yrinate a,c diamide + H+ + NAD+  (cytosol)

19. cob(I)yrinic acid a,c-diamide adenosyltransferase, EC 2.5.1.17
   ATP + Cob(I)yrinate a,c diamide + H+ => Adenosyl cobyrinate diamide + triphosphate(5-)  (cytosol)
   Genes: 1116028.3.1546_29.peg

20. L threonine kinase, EC 2.7.1.177
   ATP + L-threonine => ADP + H+ + L-Threonine O-3-phosphate  (cytosol)

21. alpha-ribazole 5-phosphate phosphatase, EC 3.1.3.-
   N1-(5-Phospho-alpha-D-ribosyl)-5,6-dimethylbenzimidazole + H2O => phosphate + N1-(alpha-D-ribosyl)-5,6-dimethylbenzimidazole  (cytosol)
   Genes: EC2866450_RS04205

Subsystem: Vitamin B12 metabolism